Reactions with no subsystem in Yarrowia lipolytica (part 1 of 5)
Subsystem of v4.1.2 (Halion1/dFBA-Y.lipo), a genome-scale metabolic model of Yarrowia lipolytica. It holds 683 reactions and 183 genes.

1. 1,6-beta-glucan synthase (y000006)
   UDP-D-glucose [cytoplasm] => (1-6)-beta-D-glucan [cell envelope] + H+ [cytoplasm] + UDP [cytoplasm]
   Genes: YALI0C14190g
   Evidence: PMID 8321211
   Note: Reaction included due to orthology and bidirectional BLAST with S. cerevisiae gene, added by getModelFromHomology

2. 1-acyl-sn-gylcerol-3-phosphate acyltransferase (y000008), EC 2.3.1.51
   acyl-CoA + 1-acyl-sn-glycerol 3-phosphate => CoA + phosphatidate  (endoplasmic reticulum membrane)
   Genes: YALI0E18964g or YALI0F19514g
   Note: Reaction included due to bidirectional BLAST with S. cerevisiae gene, collapsed lipid metabolism

3. 1-acyl-sn-gylcerol-3-phosphate acyltransferase (y000009), EC 2.3.1.51
   acyl-CoA + 1-acyl-sn-glycerol 3-phosphate => CoA + phosphatidate  (lipid particle)
   Genes: YALI0E18964g or YALI0F10010g or YALI0D17534g
   Note: Reaction included due to bidirectional BLAST with S. cerevisiae gene, collapsed lipid metabolism

4. 4-aminobenzoate synthase (y000067), EC 4.1.3.38
   4-amino-4-deoxychorismate => 4-aminobenzoate + H+ + pyruvate  (cytoplasm)
   Genes: YALI0D16269g
   Note: Reaction included due to orthology with S. cerevisiae gene, added by getModelFromHomology

5. 4-aminobenzoate transport (y001605)
   4-aminobenzoate [cytoplasm] <=> 4-aminobenzoate [extracellular]
   Note: Modeling reaction required for intercellular transport, gene unknown

6. 4-aminobenzoate transport (y001606)
   4-aminobenzoate [cytoplasm] <=> 4-aminobenzoate [mitochondrion]
   Note: Modeling reaction required for intercellular transport, gene unknown

7. pyruvate transport (y001254)
   H+ [extracellular] + pyruvate [extracellular] <=> H+ [cytoplasm] + pyruvate [cytoplasm]
   Genes: YALI0C15488g or YALI0C21406g or YALI0D20108g or YALI0D24607g or YALI0E32901g
   Note: Reaction included due to orthology with S. cerevisiae gene, added by getModelFromHomology

8. pyruvate transport (y002034)
   H+ [cytoplasm] + pyruvate [cytoplasm] => H+ [mitochondrion] + pyruvate [mitochondrion]
   Genes: YALI0F00264g and YALI0C03223g
   Evidence: PMID 22628558
   Note: Reaction included due to orthology with S. cerevisiae gene, added by getModelFromHomology

9. (R)-Lactate:NAD+ oxidoreductase (y300098)
   (R)-lactate + NAD <=> NADH + H+ + pyruvate  (mitochondrion)

10. 4PP-IP5 depyrophosphorylation to IP6 (y000073), EC 2.7.4.21, 2.7.4.24, 3.6.1.52, 3.6.1.60
   4-diphospho-1D-myo-inositol pentakisphosphate + H2O <=> 2 H+ + myo-inositol hexakisphosphate + phosphate  (cytoplasm)
   Genes: YALI0A04675g or YALI0B13464g
   Evidence: PMID 17412958

11. 6PP-IP5 depyrophosphorylation to IP6 (y000092), EC 2.7.4.21, 2.7.4.24, 3.6.1.52, 3.6.1.60
   6-diphospho-1D-myo-inositol pentakisphosphate + H2O <=> 2 H+ + myo-inositol hexakisphosphate + phosphate  (cytoplasm)
   Genes: YALI0A04675g or YALI0B13464g
   Evidence: PMID 17412958

12. inositol hexakisphosphate transport (y001849)
   myo-inositol hexakisphosphate [cytoplasm] <=> myo-inositol hexakisphosphate [nucleus]
   Note: Modeling reaction required for intercellular transport, gene unknown

13. 5-diphosphoinositol-1,2,3,4,6-pentakisphosphate diphosphohydrolase (y000082), EC 3.6.1.52, 3.6.1.60
   5-diphospho-1D-myo-inositol pentakisphosphate + H2O => 2 H+ + myo-inositol hexakisphosphate + phosphate  (cytoplasm)
   Genes: YALI0A04675g
   Evidence: PMID 10419486
   Note: Reaction included due to orthology with S. cerevisiae gene, added by getModelFromHomology

14. 5-methylthioribose-1-phosphate isomerase (y000087)
   S-methyl-5-thio-alpha-D-ribose 1-phosphate <=> S-methyl-5-thio-D-ribulose 1-phosphate  (cytoplasm)
   Genes: YALI0A16698g
   Evidence: PMID 14506228
   Note: Reaction curated in iYali4.0

15. 5-methylthio-5-deoxy-D-ribulose 1-phosphate dehydratase (y000086)
   S-methyl-5-thio-D-ribulose 1-phosphate => 5-(methylsulfanyl)-2,3-dioxopentyl phosphate + H2O  (cytoplasm)
   Genes: YALI0C20427g
   Evidence: PMID 14506228
   Note: Reaction curated in iYali4.0

16. 5PP-IP5 pyrophosphorylation to 4,5-PP2-IP4 (y000088), EC 2.7.4.21, 2.7.4.24
   5-diphospho-1D-myo-inositol pentakisphosphate + 2 H+ + phosphate <=> 4,5-bis(diphospho)-1D-myo-inositol tetrakisphosphate + H2O  (cytoplasm)
   Genes: YALI0B13464g
   Evidence: PMID 17412958
   Note: Reaction included due to orthology and bidirectional BLAST with S. cerevisiae gene, added by getModelFromHomology

17. 5PP-IP5 pyrophosphorylation to 5,6-PP2-IP4 (y000089), EC 2.7.4.21, 2.7.4.24
   5-diphospho-1D-myo-inositol pentakisphosphate + 2 H+ + phosphate <=> 5,6-bis(diphospho)-1D-myo-inositol tetrakisphosphate + H2O  (cytoplasm)
   Genes: YALI0B13464g
   Evidence: PMID 17412958
   Note: Reaction included due to orthology and bidirectional BLAST with S. cerevisiae gene, added by getModelFromHomology

18. diphosphoinositol-1,3,4,6-tetrakisphosphate diphosphohydrolase (y000357), EC 3.6.1.52, 3.6.1.60
   5,6-bis(diphospho)-1D-myo-inositol tetrakisphosphate + 3 H2O => 6 H+ + myo-inositol 1,3,4,5,6-pentakisphosphate + 3 phosphate  (cytoplasm)
   Genes: YALI0A04675g
   Evidence: PMID 10419486
   Note: Reaction included due to orthology with S. cerevisiae gene, added by getModelFromHomology

19. 1D-myo-inositol 1,3,4,5,6-pentakisphosphate diffusion (y001560)
   myo-inositol 1,3,4,5,6-pentakisphosphate [cytoplasm] <=> myo-inositol 1,3,4,5,6-pentakisphosphate [nucleus]
   Note: Modeling reaction required for intercellular transport, gene unknown

20. ADP-ribose 2,3-cyclic phosphodiesterase (y000155), EC 3.1.4.37
   2',3'-cyclic AMP + H+ + H2O => adenosine 2'-phosphate  (cytoplasm)
   Genes: YALI0A20295g
   Evidence: PMID 10734185
   Note: Reaction included due to orthology with S. cerevisiae gene, added by getModelFromHomology

21. dihydroneopterin monophosphate dephosphorylase (y000348), EC 3.6.-.-
   H2O + 7,8-dihydroneopterin 3'-phosphate => 7,8-dihydroneopterin + phosphate  (cytoplasm)
   Genes: YALI0E33495g
   Note: Reaction included due to bidirectional BLAST with S. cerevisiae gene, added by getModelFromHomology

22. dhnpt transport (y001738)
   7,8-dihydroneopterin [cytoplasm] <=> 7,8-dihydroneopterin [mitochondrion]
   Note: Modeling reaction required for intercellular transport, gene unknown

23. ethyl acetate-hydrolyzing esterase (y000369), EC 3.1.-.-
   ethyl acetate + H2O => acetate + ethanol + H+  (cytoplasm)
   Genes: YALI0B07227g
   Evidence: PMID 10855721
   Note: Reaction included due to orthology with S. cerevisiae gene, added by getModelFromHomology

24. acetate transport (y001106)
   acetate [cytoplasm] <=> acetate [extracellular]
   Genes: YALI0C23298g or YALI0C23617g or YALI0E12837g or YALI0E27291g or YALI0F13145g or YALI0F16225g
   Evidence: PMID 14968426
   Note: Reaction included due to bidirectional BLAST with S. cerevisiae gene, added by getModelFromHomology

25. acetate transport (y001635)
   acetate [cytoplasm] <=> acetate [nucleus]
   Note: Modeling reaction required for intercellular transport, gene unknown

26. ethanol transport (y001762)
   ethanol [cytoplasm] <=> ethanol [extracellular]
   Note: Modeling reaction required for intercellular transport, gene unknown

27. ethanol transport, mitochondrial (y001763)
   ethanol [cytoplasm] <=> ethanol [mitochondrion]
   Note: Modeling reaction required for intercellular transport, gene unknown

28. glutathione peroxidase, mitochondria (y000484)
   2 glutathione + hydrogen peroxide <=> glutathione disulfide + 2 H2O  (mitochondrion)
   Genes: YALI0F21219g
   Evidence: PMID 12138088
   Note: Reaction included due to orthology with S. cerevisiae gene, added by getModelFromHomology

29. heme O monooxygenase (y000530), EC 1.18.1.6
   heme o + NADH + oxygen => H2O + heme a + NAD  (mitochondrion)
   Genes: YALI0B14839g and YALI0B02222g
   Evidence: PMID 11788607
   Note: Reaction included due to orthology with S. cerevisiae gene, added by getModelFromHomology

30. heme a transport (y004040)
   heme a [mitochondrion] <=> heme a [cytoplasm]
   Note: Modeling reaction required for intercellular transport, gene unknown

31. hydrogen peroxide reductase (thioredoxin) (y000550), EC 1.11.1.15
   hydrogen peroxide + TRX1 => 2 H2O + TRX1 disulphide  (cytoplasm)
   Genes: YALI0E31647g and YALI0B15125g
   Evidence: PMID 15210711
   Note: Reaction included due to orthology and bidirectional BLAST with S. cerevisiae gene, added by getModelFromHomology, manual curated grRules

32. oxidized thioredoxin transport (y001991)
   TRX1 disulphide [cytoplasm] <=> TRX1 disulphide [peroxisome]
   Note: Modeling reaction required for intercellular transport, gene unknown

33. hydrogen peroxide reductase (thioredoxin) (y000551), EC 1.11.1.15
   hydrogen peroxide + TRX1 => 2 H2O + TRX1 disulphide  (mitochondrion)
   Genes: YALI0F08195g and YALI0F01496g
   Evidence: PMID 10821871
   Note: Reaction included due to orthology and bidirectional BLAST with S. cerevisiae gene, added by getModelFromHomology, manual curated grRules

34. isoamyl acetate-hydrolyzing esterase (y000656), EC 3.1.-.-
   H2O + isoamyl acetate => acetate + H+ + isoamylol  (cytoplasm)
   Genes: YALI0B07227g
   Evidence: PMID 10855721
   Note: Reaction included due to orthology with S. cerevisiae gene, added by getModelFromHomology

35. isoamyl alcohol transport (y001863)
   isoamylol [cytoplasm] <=> isoamylol [extracellular]
   Note: Modeling reaction required for intercellular transport, gene unknown

36. isoamyl alcohol transport (y001864)
   isoamylol [cytoplasm] <=> isoamylol [mitochondrion]
   Note: Modeling reaction required for intercellular transport, gene unknown

37. isobutyl acetate-hydrolyzing esterase (y000657), EC 3.1.-.-
   H2O + isobutyl acetate => acetate + H+ + isobutanol  (cytoplasm)
   Genes: YALI0B07227g
   Evidence: PMID 10855721
   Note: Reaction included due to orthology with S. cerevisiae gene, added by getModelFromHomology

38. isobutyl alcohol transport (y001868)
   isobutanol [cytoplasm] <=> isobutanol [extracellular]
   Note: Modeling reaction required for intercellular transport, gene unknown

39. isobutyl alcohol transport (y001869)
   isobutanol [cytoplasm] <=> isobutanol [mitochondrion]
   Note: Modeling reaction required for intercellular transport, gene unknown

40. leukotriene A4 hydrolase (y000703), EC 3.3.2.6
   H2O + leukotriene A4 <=> (5S,6S)-di-HETE  (cytoplasm)
   Genes: YALI0F00396g
   Evidence: PMID 11601994
   Note: Reaction included due to bidirectional BLAST with S. cerevisiae gene, added by getModelFromHomology

41. leukotriene A4 hydrolase (y000704), EC 3.3.2.6
   H2O + leukotriene A4 <=> (5S,6S)-di-HETE  (nucleus)
   Genes: YALI0F00396g
   Evidence: PMID 11601994
   Note: Reaction included due to bidirectional BLAST with S. cerevisiae gene, added by getModelFromHomology

42. leukotriene A4 hydrolase (y000705), EC 3.3.2.6
   H2O + leukotriene A4 <=> Delta(6)-trans,Delta(8)-cis-leukotriene B4  (cytoplasm)
   Genes: YALI0F00396g
   Evidence: PMID 11601994
   Note: Reaction included due to bidirectional BLAST with S. cerevisiae gene, added by getModelFromHomology

43. leukotriene A4 hydrolase (y000706), EC 3.3.2.6
   H2O + leukotriene A4 <=> Delta(6)-trans,Delta(8)-cis-leukotriene B4  (nucleus)
   Genes: YALI0F00396g
   Evidence: PMID 11601994
   Note: Reaction included due to bidirectional BLAST with S. cerevisiae gene, added by getModelFromHomology

44. leukotriene A4 hydrolase (y000707), EC 3.3.2.6
   H2O + leukotriene A4 <=> leukotriene B4  (cytoplasm)
   Genes: YALI0F00396g
   Evidence: PMID 11601994
   Note: Reaction included due to bidirectional BLAST with S. cerevisiae gene, added by getModelFromHomology

45. leukotriene A4 hydrolase (y000708), EC 3.3.2.6
   H2O + leukotriene A4 <=> leukotriene B4  (nucleus)
   Genes: YALI0F00396g
   Evidence: PMID 11601994
   Note: Reaction included due to bidirectional BLAST with S. cerevisiae gene, added by getModelFromHomology

46. NADH dehydrogenase, cytosolic/mitochondrial (y000770), EC 1.6.5.9
   H+ [cytoplasm] + NADH [cytoplasm] + ubiquinone-6 [mitochondrion] => NAD [cytoplasm] + ubiquinol-6 [mitochondrion]
   Genes: YALI0F25135g
   Evidence: PMID 9733747
   Note: Reaction included due to orthology and bidirectional BLAST with S. cerevisiae gene, added by getModelFromHomology

47. NADH:ubiquinone oxidoreductase (y000773), EC 1.6.5.9
   H+ + NADH + ubiquinone-6 => NAD + ubiquinol-6  (mitochondrion)
   Genes: YALI0F25135g
   Note: Reaction included due to orthology and bidirectional BLAST with S. cerevisiae gene, added by getModelFromHomology

48. nucleoside diphosphatase (y000791), EC 3.6.1.42
   H2O + UDP => H+ + phosphate + UMP  (Golgi)
   Genes: YALI0C17941g
   Note: Reaction included due to orthology and bidirectional BLAST with S. cerevisiae gene, added by getModelFromHomology

49. nucleoside-diphosphatase (GDP), Golgi (y000810), EC 3.6.1.42
   GDP + H2O => GMP + H+ + phosphate  (Golgi)
   Genes: YALI0C17941g
   Note: Reaction included due to orthology and bidirectional BLAST with S. cerevisiae gene, added by getModelFromHomology

50. GDP-mannose antiport (y001165)
   GDP-alpha-D-mannose [cytoplasm] + GMP [Golgi] => GDP-alpha-D-mannose [Golgi] + GMP [cytoplasm]
   Genes: YALI0F21791g
   Evidence: PMID 9395539
   Note: Reaction included due to bidirectional BLAST with S. cerevisiae gene, added by getModelFromHomology

51. GDP-alpha-D-mannose transport (y001803)
   GDP-alpha-D-mannose [cytoplasm] <=> GDP-alpha-D-mannose [Golgi]
   Note: Modeling reaction required for intercellular transport, gene unknown

52. 5'-nucleotidase (GMP) (y001619)
   GMP + H2O => guanosine + phosphate  (cytoplasm)
   Genes: YALI0F26785g
   Evidence: PMID 23670538
   Note: Reaction included due to orthology with S. cerevisiae gene, added by getModelFromHomology

53. guanosine transport (y001822)
   guanosine [cytoplasm] => guanosine [mitochondrion]
   Note: Modeling reaction required for intercellular transport, gene unknown

54. taurcholate via ABC system (y001028)
   ATP [cytoplasm] + H2O [cytoplasm] + taurocholic acid [cytoplasm] => ADP [cytoplasm] + H+ [cytoplasm] + phosphate [cytoplasm] + taurocholic acid [vacuole]
   Genes: YALI0E14234g
   Evidence: PMID 9182565
   Note: Reaction included due to bidirectional BLAST with S. cerevisiae gene, added by getModelFromHomology

55. thioredoxin (y001037), EC 1.11.1.15
   hydrogen peroxide + TRX1 => 2 H2O + TRX1 disulphide  (nucleus)
   Genes: YALI0E31647g and YALI0E19448g
   Evidence: PMID 12730197
   Note: Reaction included due to orthology and bidirectional BLAST with S. cerevisiae gene, added by getModelFromHomology, manual curated grRules

56. (R)-mevalonate transport (y001096)
   (R)-mevalonate [extracellular] <=> (R)-mevalonate [cytoplasm]
   Evidence: PMID 15215118
   Note: Modeling reaction required for intercellular transport, gene unknown

57. 3-hexaprenyl-4,5-dihydroxybenzoate transport (y001100)
   3-hexaprenyl-4,5-dihydroxybenzoic acid [cytoplasm] <=> 3-hexaprenyl-4,5-dihydroxybenzoic acid [mitochondrion]
   Evidence: PMID 11583838
   Note: Modeling reaction required for intercellular transport, gene unknown

58. 4-aminobutyrate transport (y001101)
   gamma-aminobutyrate [extracellular] + H+ [extracellular] => gamma-aminobutyrate [cytoplasm] + H+ [cytoplasm]
   Genes: YALI0A03135g or YALI0A07579g or YALI0A19558g or YALI0B09537g or YALI0D00495g or YALI0D15422g or YALI0D17688g or YALI0E07205g or YALI0F01078g
   Note: Reaction included due to orthology and bidirectional BLAST with S. cerevisiae gene, added by getModelFromHomology

59. 4-aminobutyrate transport (y001608)
   gamma-aminobutyrate [cytoplasm] <=> gamma-aminobutyrate [mitochondrion]
   Note: Modeling reaction required for intercellular transport, gene unknown

60. 5-aminolevulinate transport (y001102)
   5-aminolevulinate [extracellular] + H+ [extracellular] => 5-aminolevulinate [cytoplasm] + H+ [cytoplasm]
   Genes: YALI0A03135g or YALI0A07579g or YALI0A19558g or YALI0D00495g or YALI0D17688g or YALI0E07205g or YALI0F01078g
   Note: Reaction included due to orthology and bidirectional BLAST with S. cerevisiae gene, added by getModelFromHomology

61. 5-aminolevulinate transport (y001622)
   5-aminolevulinate [cytoplasm] <=> 5-aminolevulinate [mitochondrion]
   Note: Modeling reaction required for intercellular transport, gene unknown

62. 5-formyltetrahydrofolic acid transport (y001103)
   5-formyltetrahydrofolic acid [extracellular] <=> 5-formyltetrahydrofolic acid [cytoplasm]
   Evidence: PMID 8573145
   Note: Modeling reaction required for intercellular transport, gene unknown

63. 8-Amino-7-oxononanoate transport (y001104)
   H+ [extracellular] + 8-amino-7-oxononanoate [extracellular] <=> H+ [cytoplasm] + 8-amino-7-oxononanoate [cytoplasm]
   Genes: YALI0F01078g or YALI0A19558g or YALI0E07205g or YALI0D17688g or YALI0A03135g or YALI0D00495g or YALI0E18139g or YALI0A07579g
   Evidence: PMID 10333520
   Note: Reaction curated in iYali4.0

64. acetic ester transport (y001107)
   ethyl acetate [cytoplasm] => ethyl acetate [extracellular]
   Evidence: PMID 10653746
   Note: Modeling reaction required for intercellular transport, gene unknown

65. adenine transport (y001108)
   adenine [extracellular] + H+ [extracellular] => adenine [cytoplasm] + H+ [cytoplasm]
   Genes: YALI0D07392g or YALI0F30569g

66. adenine transport (y001640)
   adenine [cytoplasm] <=> adenine [mitochondrion]
   Note: Modeling reaction required for intercellular transport, gene unknown

67. adenosine transport (y001109)
   adenosine [extracellular] + H+ [extracellular] => adenosine [cytoplasm] + H+ [cytoplasm]
   Genes: YALI0C23342g
   Evidence: PMID 10827169
   Note: Reaction included due to orthology with S. cerevisiae gene, added by getModelFromHomology

68. ADP/ATP transporter (y001110)
   ADP [cytoplasm] + ATP [mitochondrion] <=> ADP [mitochondrion] + ATP [cytoplasm]
   Genes: YALI0A10659g or YALI0D08228g or YALI0F19712g
   Evidence: PMID 22672422, 7003152, 14998997
   Note: Reaction included due to bidirectional BLAST with S. cerevisiae gene, added by getModelFromHomology

69. ADP/ATP transporter (y001111)
   ADP [peroxisome] + ATP [cytoplasm] + H+ [peroxisome] => ADP [cytoplasm] + ATP [peroxisome] + H+ [cytoplasm]
   Genes: YALI0E03058g
   Note: Reaction included due to orthology and bidirectional BLAST with S. cerevisiae gene, added by getModelFromHomology

70. allantoate uniport (y001113)
   allantoate [extracellular] => allantoate [cytoplasm]
   Genes: YALI0C13574g or YALI0C16907g or YALI0D05819g or YALI0D13970g or YALI0F16423g
   Note: Reaction included due to bidirectional BLAST with S. cerevisiae gene, added by getModelFromHomology

71. allantoin uniport (y001114)
   allantoin [extracellular] => allantoin [cytoplasm]
   Genes: YALI0D05621g
   Note: Reaction included due to orthology and bidirectional BLAST with S. cerevisiae gene, added by getModelFromHomology

72. ammonia transport (y001115)
   ammonium [extracellular] <=> ammonium [cytoplasm]
   Genes: YALI0E27203g or YALI0F12925g or YALI0F16896g
   Evidence: PMID 12966084
   Note: Reaction included due to orthology and bidirectional BLAST with S. cerevisiae gene, added by getModelFromHomology

73. AMP/ATP transporter (y001116)
   AMP [peroxisome] + ATP [cytoplasm] + H+ [peroxisome] => AMP [cytoplasm] + ATP [peroxisome] + H+ [cytoplasm]
   Genes: YALI0E03058g
   Note: Reaction included due to orthology and bidirectional BLAST with S. cerevisiae gene, added by getModelFromHomology

74. biotin uptake (y001119)
   H+ [extracellular] + biotin [extracellular] => biotin [cytoplasm] + H+ [cytoplasm]
   Genes: YALI0C00627g or YALI0C17281g or YALI0C17303g
   Note: Reaction included due to bidirectional BLAST with S. cerevisiae gene, added by getModelFromHomology

75. choline transport (y001125)
   choline [extracellular] + H+ [extracellular] => choline [cytoplasm] + H+ [cytoplasm]
   Genes: YALI0A18183g
   Note: Reaction included due to orthology and bidirectional BLAST with S. cerevisiae gene, added by getModelFromHomology

76. choline transport (y001684)
   choline [cell envelope] <=> choline [cytoplasm]
   Note: Modeling reaction required for intercellular transport, gene unknown

77. coenzyme A transport (y001129)
   CoA [cytoplasm] => CoA [mitochondrion]
   Genes: YALI0F15433g
   Evidence: PMID 11158296
   Note: Reaction included due to orthology and bidirectional BLAST with S. cerevisiae gene, added by getModelFromHomology

78. CTP transport (y001130)
   CMP [mitochondrion] + CTP [cytoplasm] + H+ [cytoplasm] => CMP [cytoplasm] + CTP [mitochondrion] + H+ [mitochondrion]
   Genes: YALI0F05500g
   Evidence: PMID 16844075
   Note: Reaction included due to orthology and bidirectional BLAST with S. cerevisiae gene, added by getModelFromHomology

79. CTP transport, mitochondrion-mitochondrial membrane (y003960)
   CTP [mitochondrion] <=> CTP [mitochondrial membrane]
   Note: Modeling reaction required for intercellular transport, gene unknown

80. CTP/CMP antiport (y001131)
   CMP [mitochondrion] + CTP [cytoplasm] + 2 H+ [cytoplasm] => CMP [cytoplasm] + CTP [mitochondrion] + 2 H+ [mitochondrion]
   Genes: YALI0F05500g
   Evidence: PMID 16194150
   Note: Reaction included due to orthology and bidirectional BLAST with S. cerevisiae gene, added by getModelFromHomology

81. cytidine transport (y001132)
   cytidine [extracellular] + H+ [extracellular] => cytidine [cytoplasm] + H+ [cytoplasm]
   Genes: YALI0C23342g
   Evidence: PMID 10827170
   Note: Reaction included due to orthology with S. cerevisiae gene, added by getModelFromHomology

82. cytosine transport (y001133)
   cytosine [extracellular] + H+ [extracellular] => cytosine [cytoplasm] + H+ [cytoplasm]
   Genes: YALI0D07392g or YALI0F30569g

83. D-lactate transport (y001136)
   (R)-lactate [extracellular] + H+ [extracellular] <=> (R)-lactate [cytoplasm] + H+ [cytoplasm]
   Genes: YALI0C15488g or YALI0C21406g or YALI0D20108g or YALI0D24607g or YALI0E32901g

84. D-lactate transport (y001137)
   (R)-lactate [cytoplasm] + H+ [cytoplasm] => (R)-lactate [mitochondrion] + H+ [mitochondrion]
   Evidence: PMID 14871487
   Note: Modeling reaction required for intercellular transport, gene unknown

85. episterol transport (y001146)
   episterol [extracellular] <=> episterol [cytoplasm]
   Genes: YALI0E14729g or YALI0F17996g or YALI0D25828g or YALI0B02544g or YALI0C20265g or YALI0B12980g
   Evidence: PMID 12077145
   Note: Reaction curated in iYali4.0

86. episterol transport, cytoplasm-ER membrane (y003549)
   episterol [cytoplasm] <=> episterol [endoplasmic reticulum membrane]
   Note: Modeling reaction required for intercellular transport, gene unknown

87. episterol transport, ER membrane-lipid particle (y003717)
   episterol [endoplasmic reticulum membrane] <=> episterol [lipid particle]
   Note: Modeling reaction required for intercellular transport, gene unknown

88. ergosterol transport (y001147)
   ergosterol [extracellular] <=> ergosterol [cytoplasm]
   Genes: YALI0E14729g or YALI0F17996g or YALI0D25828g or YALI0B02544g or YALI0C20265g or YALI0B12980g
   Evidence: PMID 12077145
   Note: Reaction curated in iYali4.0

89. UDP-glucose:ergosterol glucosyltransferase (y001068), EC 2.4.1.173
   ergosterol + UDP-D-glucose => ergosterol 3-beta-D-glucoside + H+ + UDP  (cytoplasm)
   Genes: YALI0D18403g
   Evidence: PMID 10224056
   Note: Reaction included due to orthology and bidirectional BLAST with S. cerevisiae gene, added by getModelFromHomology

90. ergosterol transport (y001758)
   ergosterol [endoplasmic reticulum] <=> ergosterol [cytoplasm]
   Note: Modeling reaction required for intercellular transport, gene unknown

91. ergosterol transport (y001759)
   ergosterol [cytoplasm] <=> ergosterol [lipid particle]
   Note: Modeling reaction required for intercellular transport, gene unknown

92. ergosterol transport (y001760)
   ergosterol [cytoplasm] <=> ergosterol [cell envelope]
   Note: Modeling reaction required for intercellular transport, gene unknown

93. ergosterol transport, cytoplasm-ER membrane (y003552)
   ergosterol [cytoplasm] <=> ergosterol [endoplasmic reticulum membrane]
   Note: Modeling reaction required for intercellular transport, gene unknown

94. ergosterol transport, ER-ER membrane (y003939)
   ergosterol [endoplasmic reticulum] <=> ergosterol [endoplasmic reticulum membrane]
   Note: Modeling reaction required for intercellular transport, gene unknown

95. ethanolamine transport (y001149)
   ethanolamine [extracellular] <=> ethanolamine [cytoplasm]
   Evidence: PMID 15201274
   Note: Modeling reaction required for intercellular transport, gene unknown

96. fadH2 transport (y001151)
   FADH2 [mitochondrion] => FADH2 [cytoplasm]
   Genes: YALI0A16863g
   Evidence: PMID 8631763
   Note: Reaction included due to orthology with S. cerevisiae gene, added by getModelFromHomology

97. fecosterol transport (y001161)
   fecosterol [extracellular] <=> fecosterol [cytoplasm]
   Genes: YALI0B02544g or YALI0F17996g or YALI0B12980g or YALI0C20265g or YALI0E14729g
   Evidence: PMID 12077145
   Note: Reaction curated in iYali4.0

98. fecosterol transport, cytoplasm-ER membrane (y003550)
   fecosterol [cytoplasm] <=> fecosterol [endoplasmic reticulum membrane]
   Note: Modeling reaction required for intercellular transport, gene unknown

99. fecosterol transport, ER membrane-lipid particle (y003718)
   fecosterol [endoplasmic reticulum membrane] <=> fecosterol [lipid particle]
   Note: Modeling reaction required for intercellular transport, gene unknown

100. folic acid transport (y001164)
   folate [extracellular] <=> folate [cytoplasm]
   Evidence: PMID 15215118
   Note: Modeling reaction required for intercellular transport, gene unknown

101. glutathione transport (y001167)
   glutathione [extracellular] => glutathione [cytoplasm]
   Genes: YALI0C22616g
   Evidence: PMID 10788431
   Note: Reaction curated in iYali4.0

102. reduced glutathione via ABC system (y000964)
   ATP [cytoplasm] + glutathione [cytoplasm] + H2O [cytoplasm] => ADP [cytoplasm] + glutathione [vacuole] + H+ [cytoplasm] + phosphate [cytoplasm]
   Genes: YALI0E25069g or YALI0F12089g
   Evidence: PMID 9729482

103. glutathione transport (y001168)
   glutathione [cytoplasm] <=> glutathione [vacuole]
   Genes: YALI0E25069g or YALI0F12089g
   Evidence: PMID 10790694
   Note: Reaction included due to orthology with S. cerevisiae gene, added by getModelFromHomology

104. glycero-3-phospho-1-inositol transport (y001169)
   1-(sn-glycero-3-phospho)-1D-myo-inositol [extracellular] <=> 1-(sn-glycero-3-phospho)-1D-myo-inositol [cytoplasm]
   Genes: YALI0D08382g
   Evidence: PMID 15145930
   Note: Reaction included due to bidirectional BLAST with S. cerevisiae gene, added by getModelFromHomology

105. 1-(sn-glycero-3-phospho)-1D-myo-inositol transport, cell envelope-cytoplasm (y003607)
   1-(sn-glycero-3-phospho)-1D-myo-inositol [cell envelope] <=> 1-(sn-glycero-3-phospho)-1D-myo-inositol [cytoplasm]
   Note: Modeling reaction required for intercellular transport, gene unknown

106. glycero-3-phosphocholine transport (y001170)
   sn-glycero-3-phosphocholine [extracellular] <=> sn-glycero-3-phosphocholine [cytoplasm]
   Genes: YALI0D08382g
   Evidence: PMID 15145930
   Note: Reaction included due to bidirectional BLAST with S. cerevisiae gene, added by getModelFromHomology

107. sn-glycero-3-phosphocholine transport, ER membrane-cytoplasm (y003570)
   sn-glycero-3-phosphocholine [endoplasmic reticulum membrane] <=> sn-glycero-3-phosphocholine [cytoplasm]
   Note: Modeling reaction required for intercellular transport, gene unknown

108. sn-glycero-3-phosphocholine transport, cell envelope-cytoplasm (y003606)
   sn-glycero-3-phosphocholine [cell envelope] <=> sn-glycero-3-phosphocholine [cytoplasm]
   Note: Modeling reaction required for intercellular transport, gene unknown

109. glycine transport (y001173)
   H+ [extracellular] + L-glycine [extracellular] <=> H+ [cytoplasm] + L-glycine [cytoplasm]
   Genes: YALI0B09537g or YALI0B16522g or YALI0B19492g or YALI0B19800g or YALI0C00451g or YALI0C09889g or YALI0C17237g or YALI0D15422g or YALI0E10219g or YALI0F19866g
   Evidence: PMID 9573211
   Note: Reaction included due to orthology and bidirectional BLAST with S. cerevisiae gene, added by getModelFromHomology

110. glycine transport (y001811)
   L-glycine [cytoplasm] <=> L-glycine [mitochondrion]
   Note: Modeling reaction required for intercellular transport, gene unknown

111. glycogen vacuolar 'transport' via autophagy (y001174)
   glycogen [cytoplasm] => glycogen [vacuole]
   Evidence: PMID 11486014
   Note: Modeling reaction required for intercellular transport, gene unknown

112. GTP/GDP translocase (y001175)
   GDP [mitochondrion] + GTP [cytoplasm] + H+ [cytoplasm] => GDP [cytoplasm] + GTP [mitochondrion] + H+ [mitochondrion]
   Genes: YALI0C14498g
   Evidence: PMID 14998997
   Note: Reaction included due to orthology and bidirectional BLAST with S. cerevisiae gene, added by getModelFromHomology

113. guanine transport (y001176)
   guanine [extracellular] + H+ [extracellular] <=> guanine [cytoplasm] + H+ [cytoplasm]
   Genes: YALI0D07392g or YALI0F30569g
   Note: Reaction included due to orthology with S. cerevisiae gene, added by getModelFromHomology

114. guanine transport (y001819)
   guanine [cytoplasm] <=> guanine [mitochondrion]
   Note: Modeling reaction required for intercellular transport, gene unknown

115. inositol transport (y001177)
   H+ [extracellular] + myo-inositol [extracellular] => H+ [cytoplasm] + myo-inositol [cytoplasm]
   Genes: YALI0F23903g
   Note: Reaction included due to orthology and bidirectional BLAST with S. cerevisiae gene, added by getModelFromHomology

116. myo-inositol transport, cytoplasm-ER membrane (y003546)
   myo-inositol [cytoplasm] <=> myo-inositol [endoplasmic reticulum membrane]
   Note: Modeling reaction required for intercellular transport, gene unknown

117. iron (II) transport (y001179)
   iron [cytoplasm] => iron [mitochondrion]
   Evidence: PMID 9660806
   Note: Modeling reaction required for intercellular transport, gene unknown

118. isoamyl acetate transport (y001180)
   isoamyl acetate [cytoplasm] => isoamyl acetate [extracellular]
   Evidence: PMID 10653746
   Note: Modeling reaction required for intercellular transport, gene unknown

119. isobutyl acetate transport (y001181)
   isobutyl acetate [cytoplasm] => isobutyl acetate [extracellular]
   Evidence: PMID 10653746
   Note: Modeling reaction required for intercellular transport, gene unknown

120. isopentenyl diphosphate transport (y001182)
   isopentenyl diphosphate [cytoplasm] <=> isopentenyl diphosphate [mitochondrion]
   Evidence: PMID 11583838
   Note: Modeling reaction required for intercellular transport, gene unknown

121. L-alanine transport (y001183)
   H+ [extracellular] + L-alanine [extracellular] <=> H+ [cytoplasm] + L-alanine [cytoplasm]
   Genes: YALI0B09537g or YALI0B16522g or YALI0B19492g or YALI0B19800g or YALI0C00451g or YALI0C09889g or YALI0C17237g or YALI0D15422g or YALI0E10219g or YALI0F19866g
   Evidence: PMID 7495881, 9489675
   Note: Reaction included due to orthology and bidirectional BLAST with S. cerevisiae gene, added by getModelFromHomology

122. L-arganine transport (y001184)
   H+ [extracellular] + L-arginine [extracellular] <=> H+ [cytoplasm] + L-arginine [cytoplasm]
   Genes: YALI0B16522g or YALI0B19338g or YALI0B19492g or YALI0B19800g or YALI0C00451g or YALI0C09889g or YALI0C17237g or YALI0E10219g or YALI0F19866g
   Note: Reaction included due to orthology with S. cerevisiae gene, added by getModelFromHomology

123. arginine transport (y001657)
   H+ [cytoplasm] + L-arginine [cytoplasm] => H+ [mitochondrion] + L-arginine [mitochondrion]
   Evidence: PMID 9874237
   Note: Modeling reaction required for intercellular transport, gene unknown

124. L-asparagine transport (y001186)
   H+ [extracellular] + L-asparagine [extracellular] <=> H+ [cytoplasm] + L-asparagine [cytoplasm]
   Genes: YALI0B16522g or YALI0B19492g or YALI0B19800g or YALI0C00451g or YALI0C09889g or YALI0C17237g or YALI0D15422g or YALI0E10219g or YALI0F19866g
   Evidence: PMID 8660458
   Note: Reaction included due to orthology with S. cerevisiae gene, added by getModelFromHomology